# Biosynthesis of secondary metabolites - Escherichia coli O103:H2 12009 (EHEC) (part 2 of 3)
KEGG pathway eoh01110
Organism: Escherichia coli O103:H2 12009 (EHEC) (Prokaryotes > Bacteria > Enterobacteria > Escherichia)
Derived from the reference map by orthology, which does not show that the pathway is active here.

[Pantothenate biosynthesis, valine/L-aspartate => pantothenate (module M00119, complete in this genome)]
4) New starting compound: L-Aspartate <=> beta-Alanine. L-Aspartate <=> beta-Alanine + CO2 (R00489, EC 4.1.1.11, 4.1.1.15). Catalysed by aspartate 1-decarboxylase: panD (ECO103_0131); glutamate decarboxylase: gadB (ECO103_1620), gadA (ECO103_4245).
5) (R)-Pantoate + beta-Alanine <=> Pantothenate. ATP + (R)-Pantoate + beta-Alanine <=> AMP + Diphosphate + Pantothenate (R02473, EC 6.3.2.1). Catalysed by pantoate--beta-alanine ligase: panC (ECO103_0133).

[Leucine biosynthesis, 2-oxoisovalerate => 2-oxoisocaproate (module M00432, complete in this genome)]
1) 3-Methyl-2-oxobutanoic acid + Acetyl-CoA <=> alpha-Isopropylmalate. alpha-Isopropylmalate + CoA <=> Acetyl-CoA + 3-Methyl-2-oxobutanoic acid + H2O (R01213, EC 2.3.3.13). Catalysed by 2-isopropylmalate synthase: leuA (ECO103_0076).
2) alpha-Isopropylmalate <=> (2R,3S)-3-Isopropylmalate. alpha-Isopropylmalate <=> 2-Isopropylmaleate + H2O (R03968, EC 4.2.1.33). Catalysed by 3-isopropylmalate/(R)-2-methylmalate dehydratase large subunit: leuC (ECO103_0074); 3-isopropylmalate/(R)-2-methylmalate dehydratase small subunit: leuD (ECO103_0073). Then: (2R,3S)-3-Isopropylmalate <=> 2-Isopropylmaleate + H2O (R04001, EC 4.2.1.33). Catalysed by 3-isopropylmalate/(R)-2-methylmalate dehydratase large subunit: leuC; 3-isopropylmalate/(R)-2-methylmalate dehydratase small subunit: leuD.
3) (2R,3S)-3-Isopropylmalate => 4-Methyl-2-oxopentanoate. (2R,3S)-3-Isopropylmalate + NAD+ <=> (2S)-2-Isopropyl-3-oxosuccinate + NADH + H+ (R04426, EC 1.1.1.85). Catalysed by 3-isopropylmalate dehydrogenase: leuB (ECO103_0075). Then: 4-Methyl-2-oxopentanoate + CO2 <=> (2S)-2-Isopropyl-3-oxosuccinate (R01652). Non-enzymatic.

[Phenylalanine biosynthesis, chorismate => phenylpyruvate => phenylalanine (module M00024, complete in this genome)]
1) Chorismate <=> Prephenate (R01715, EC 5.4.99.5). Catalysed by chorismate mutase / prephenate dehydratase: pheA (ECO103_3173); chorismate mutase / prephenate dehydrogenase: tyrA (ECO103_3174).
2) Prephenate <=> Phenylpyruvate. Prephenate <=> Phenylpyruvate + H2O + CO2 (R01373, EC 4.2.1.51). Catalysed by chorismate mutase / prephenate dehydratase: pheA.
3) Phenylpyruvate <=> L-Phenylalanine. L-Phenylalanine + 2-Oxoglutarate <=> Phenylpyruvate + L-Glutamate (R00694, EC 2.6.1.1, 2.6.1.57, 2.6.1.9). Catalysed by aspartate aminotransferase: aspC (ECO103_0973); histidinol-phosphate aminotransferase: hisC; aromatic-amino-acid transaminase: tyrB (ECO103_4803).

[Cysteine biosynthesis, serine => cysteine (module M00021, complete in this genome)]
1) L-Serine <=> O-Acetyl-L-serine. L-Serine + Acetyl-CoA <=> O-Acetyl-L-serine + CoA (R00586, EC 2.3.1.30). Catalysed by serine O-acetyltransferase: cysE (ECO103_4572).
2) O-Acetyl-L-serine + Hydrogen sulfide <=> L-Cysteine. O-Acetyl-L-serine + Hydrogen sulfide <=> L-Cysteine + Acetate (R00897, EC 2.5.1.47). Catalysed by cysteine synthase: cysK (ECO103_2933).

[C10-C20 isoprenoid biosynthesis, bacteria (module M00364, complete in this genome)]
1) Dimethylallyl diphosphate + Isopentenyl diphosphate <=> Geranyl diphosphate. Dimethylallyl diphosphate + Isopentenyl diphosphate <=> Diphosphate + Geranyl diphosphate (R01658, EC 2.5.1.1). Catalysed by farnesyl diphosphate synthase: ispA (ECO103_0395).
2) Geranyl diphosphate + Isopentenyl diphosphate <=> trans,trans-Farnesyl diphosphate. Geranyl diphosphate + Isopentenyl diphosphate <=> Diphosphate + trans,trans-Farnesyl diphosphate (R02003, EC 2.5.1.10). Catalysed by farnesyl diphosphate synthase: ispA.
3) trans,trans-Farnesyl diphosphate + Isopentenyl diphosphate <=> Geranylgeranyl diphosphate. Reaction R02061. No gene is listed for this step.

[Lysine biosynthesis, DAP aminotransferase pathway, aspartate => lysine (module M00527, partly present)]
1) L-Aspartate <=> 4-Phospho-L-aspartate. Reaction R00480 (lysC, thrA, metL), as in step 1 of module M00018.
2) 4-Phospho-L-aspartate <=> L-Aspartate 4-semialdehyde. Reaction R02291 (asd), as in step 2 of module M00018.
3) L-Aspartate 4-semialdehyde <=> (2S,4S)-4-Hydroxy-2,3,4,5-tetrahydrodipicolinate. L-Aspartate 4-semialdehyde + Pyruvate <=> (2S,4S)-4-Hydroxy-2,3,4,5-tetrahydrodipicolinate + H2O (R10147, EC 4.3.3.7). Catalysed by 4-hydroxy-tetrahydrodipicolinate synthase: dapA (ECO103_2990).
4) (2S,4S)-4-Hydroxy-2,3,4,5-tetrahydrodipicolinate <=> 2,3,4,5-Tetrahydrodipicolinate. 2,3,4,5-Tetrahydrodipicolinate + NAD+ + H2O <=> (2S,4S)-4-Hydroxy-2,3,4,5-tetrahydrodipicolinate + NADH + H+ (R04198, EC 1.17.1.8). Catalysed by 4-hydroxy-tetrahydrodipicolinate reductase: dapB (ECO103_0032). Alternatively: 2,3,4,5-Tetrahydrodipicolinate + NADP+ + H2O <=> (2S,4S)-4-Hydroxy-2,3,4,5-tetrahydrodipicolinate + NADPH + H+ (R04199, EC 1.17.1.8). Catalysed by 4-hydroxy-tetrahydrodipicolinate reductase: dapB.
5) 2,3,4,5-Tetrahydrodipicolinate <=> LL-2,6-Diaminoheptanedioate. Reaction R07613. No gene is listed for this step.
6) LL-2,6-Diaminoheptanedioate <=> meso-2,6-Diaminoheptanedioate (R02735, EC 5.1.1.7). Catalysed by diaminopimelate epimerase: dapF (ECO103_4355).
7) meso-2,6-Diaminoheptanedioate <=> L-Lysine. meso-2,6-Diaminoheptanedioate <=> L-Lysine + CO2 (R00451, EC 4.1.1.20). Catalysed by diaminopimelate decarboxylase: lysA (ECO103_3398).

[Ornithine-ammonia cycle (module M00978, partly present)]
1) Ammonia <=> L-Glutamine. ATP + L-Glutamate + Ammonia <=> ADP + Orthophosphate + L-Glutamine (R00253, EC 6.3.1.2). Catalysed by glutamine synthetase: glnA (ECO103_4301).
2) L-Glutamine <=> Carbamoyl phosphate. 2 ATP + L-Glutamine + HCO3- + H2O <=> 2 ADP + Orthophosphate + L-Glutamate + Carbamoyl phosphate (R00575, EC 6.3.5.5). Catalysed by carbamoyl-phosphate synthase large subunit: carB (ECO103_0034); carbamoyl-phosphate synthase small subunit: carA (ECO103_0033).
3) Carbamoyl phosphate <=> L-Citrulline. Carbamoyl phosphate + L-Ornithine <=> Orthophosphate + L-Citrulline (R01398, EC 2.1.3.3). Catalysed by ornithine carbamoyltransferase: argI (ECO103_5050).
4) L-Citrulline <=> N-(L-Arginino)succinate. ATP + L-Citrulline + L-Aspartate <=> AMP + Diphosphate + N-(L-Arginino)succinate (R01954, EC 6.3.4.5). Catalysed by argininosuccinate synthase: argG (ECO103_3920).
5) N-(L-Arginino)succinate <=> L-Arginine. N-(L-Arginino)succinate <=> Fumarate + L-Arginine (R01086, EC 4.3.2.1). Catalysed by argininosuccinate lyase: argH (ECO103_4716).
6) L-Arginine <=> CO2 + Ammonia. Reaction R13308. No gene is listed for this step.

[Trehalose biosynthesis, D-glucose-1P => trehalose (module M00565, partly present)]
1) D-Glucose 1-phosphate <=> ADP-glucose. ATP + D-Glucose 1-phosphate <=> Diphosphate + ADP-glucose (R00948, EC 2.7.7.27). Catalysed by glucose-1-phosphate adenylyltransferase: glgC (ECO103_4151).
2) ADP-glucose <=> Amylose. ADP-glucose + Amylose <=> ADP + Amylose (R02421, EC 2.4.1.21). Catalysed by starch synthase: glgA (ECO103_4150).
3) Amylose <=> Starch (R02110, EC 2.4.1.18). Catalysed by 1,4-alpha-glucan branching enzyme: glgB (ECO103_4153).
4) Starch <=> Maltodextrin. Reaction R11261. No gene is listed for this step.
5) Maltodextrin <=> 1-alpha-D-[(1->4)-alpha-D-Glucosyl](n-1)-alpha-D-glucopyranoside. Reaction R01824. No gene is listed for this step.
6) 1-alpha-D-[(1->4)-alpha-D-Glucosyl](n-1)-alpha-D-glucopyranoside <=> alpha,alpha-Trehalose. Reaction R11256. No gene is listed for this step.

[dTDP-L-Rha biosynthesis, Glc-1P => dTDP-L-Rha (module M00793, partly present)]
1) D-Glucose 1-phosphate <=> dTDP-glucose. dTTP + D-Glucose 1-phosphate <=> Diphosphate + dTDP-glucose (R02328, EC 2.7.7.24). Catalysed by glucose-1-phosphate thymidylyltransferase: rmlA (ECO103_2519), rffH (ECO103_4375).
2) dTDP-glucose <=> dTDP-4-oxo-6-deoxy-D-glucose. dTDP-glucose <=> dTDP-4-oxo-6-deoxy-D-glucose + H2O (R06513, EC 4.2.1.46). Catalysed by dTDP-glucose 4,6-dehydratase: rmlB (ECO103_2520), rffG (ECO103_4376).
3) dTDP-4-oxo-6-deoxy-D-glucose <=> dTDP-4-dehydro-beta-L-rhamnose. Reaction R06514. No gene is listed for this step.
4) dTDP-4-dehydro-beta-L-rhamnose <=> dTDP-L-rhamnose. Reaction R02777. No gene is listed for this step.

[Further reactions]
- 3-Oxo-OPC8-CoA <=> OPC6-CoA. OPC6-CoA + Acetyl-CoA <=> CoA + 3-Oxo-OPC8-CoA (R07891, EC 2.3.1.16). Catalysed by acetyl-CoA acyltransferase: yfcY (ECO103_2806), fadA (ECO103_4320).
- 3-Oxo-OPC6-CoA <=> OPC4-CoA. OPC4-CoA + Acetyl-CoA <=> CoA + 3-Oxo-OPC6-CoA (R07895, EC 2.3.1.16). Catalysed by acetyl-CoA acyltransferase: yfcY, fadA.
- 3-Oxo-OPC4-CoA <=> (+)-7-Isojasmonic acid CoA. (+)-7-Isojasmonic acid CoA + Acetyl-CoA <=> CoA + 3-Oxo-OPC4-CoA (R07899, EC 2.3.1.16). Catalysed by acetyl-CoA acyltransferase: yfcY, fadA.
- Acetyl-CoA <=> Acetoacetyl-CoA. 2 Acetyl-CoA <=> CoA + Acetoacetyl-CoA (R00238, EC 2.3.1.16, 2.3.1.9). Catalysed by acetyl-CoA C-acetyltransferase: yqeF (ECO103_3404); acetyl-CoA acyltransferase: yfcY, fadA.
- trans-Anhydromevalonate 5-phosphate <=> Isopentenyl phosphate. trans-Anhydromevalonate 5-phosphate <=> Isopentenyl phosphate + CO2 (R12895, EC 4.1.1.126). Catalysed by flavin prenyltransferase: ubiX, ECO103_3281.
- 2-Phosphoglycolate <=> Glycolate. 2-Phosphoglycolate + H2O <=> Glycolate + Orthophosphate (R01334, EC 3.1.3.18). Catalysed by phosphoglycolate phosphatase: gph (ECO103_4103).
- Glycolate + Oxygen <=> Glyoxylate + Hydrogen peroxide (R00475, EC 1.1.3.15). Catalysed by glycolate dehydrogenase FAD-linked subunit: glcD (ECO103_3656); glycolate dehydrogenase FAD-binding subunit: glcE (ECO103_3655); glycolate dehydrogenase iron-sulfur subunit: glcF (ECO103_3654).
- Hydrogen peroxide <=> Oxygen. 2 Hydrogen peroxide <=> Oxygen + 2 H2O (R00009, EC 1.11.1.6). Catalysed by catalase: katE (ECO103_1925).
- Glycine <=> L-Serine. 5,10-Methylenetetrahydrofolate + Glycine + H2O <=> Tetrahydrofolate + L-Serine (R00945, EC 2.1.2.1). Catalysed by glycine hydroxymethyltransferase: glyA (ECO103_3072).
- Hydroxypyruvate <=> D-Glycerate. D-Glycerate + NAD+ <=> Hydroxypyruvate + NADH + H+ (R01388, EC 1.1.1.81). Catalysed by glyoxylate/hydroxypyruvate/2-ketogluconate reductase: tiaE (ECO103_4681); glyoxylate/hydroxypyruvate reductase: ycdW (ECO103_1078).
- Hydroxypyruvate <=> D-Glycerate. D-Glycerate + NADP+ <=> Hydroxypyruvate + NADPH + H+ (R01392, EC 1.1.1.79, 1.1.1.81). Catalysed by glyoxylate/hydroxypyruvate/2-ketogluconate reductase: tiaE; glyoxylate/hydroxypyruvate reductase: ycdW.
- Glycine <=> Ammonia. Glycine + Tetrahydrofolate + NAD+ <=> 5,10-Methylenetetrahydrofolate + Ammonia + CO2 + NADH + H+ (R01221, EC 1.4.1.27). Catalysed by glycine cleavage system P protein (glycine dehydrogenase): gcvP (ECO103_3479); dihydrolipoyl dehydrogenase: lpd (ECO103_0116); glycine cleavage system T protein (aminomethyltransferase): gcvT (ECO103_3481); glycine cleavage system H protein: gcvH (ECO103_3480).
- 3,4-Dihydroxy-L-phenylalanine <=> 4,5-seco-Dopa. 3,4-Dihydroxy-L-phenylalanine + Oxygen <=> 4,5-seco-Dopa (R08836, EC 1.13.11.-). Catalysed by 4,5-DOPA dioxygenase extradiol: zupT (ECO103_3717).
- D-Fructose 6-phosphate <=> D-Mannose 6-phosphate. D-Mannose 6-phosphate <=> D-Fructose 6-phosphate (R00772, EC 5.3.1.8). Catalysed by mannose-6-phosphate isomerase: manA (ECO103_1753).
- D-Mannose 6-phosphate <=> D-Mannose 1-phosphate (R01818, EC 5.4.2.8). Catalysed by phosphomannomutase: cpsG (ECO103_2527).
- D-Mannose 1-phosphate <=> GDP-mannose. GTP + D-Mannose 1-phosphate <=> Diphosphate + GDP-mannose (R00885, EC 2.7.7.13). Catalysed by mannose-1-phosphate guanylyltransferase: cpsB (ECO103_2528).
- Anthraniloyl-CoA <=> 2-Methylquinolin-4-ol. Anthraniloyl-CoA + 2 Malonyl-CoA <=> 2-Methylquinolin-4-ol + 3 CO2 + 3 CoA (R12049, EC 2.3.1.-). Catalysed by acyl carrier protein: acpP (ECO103_1139), ECO103_3661.
- Indoleglycerol phosphate <=> Indole. Indoleglycerol phosphate <=> Indole + D-Glyceraldehyde 3-phosphate (R02340, EC 4.2.1.20). Catalysed by tryptophan synthase alpha chain: trpA; tryptophan synthase beta chain: trpB.
- L-Methionine <=> S-Adenosyl-L-methionine. Orthophosphate + Diphosphate + S-Adenosyl-L-methionine <=> ATP + L-Methionine + H2O (R00177, EC 2.5.1.6). Catalysed by S-adenosylmethionine synthetase: metK (ECO103_3522).
- Prephenate <=> L-Arogenate. Oxaloacetate + L-Arogenate <=> L-Aspartate + Prephenate (R01731, EC 2.6.1.57). Catalysed by aromatic-amino-acid transaminase: tyrB.
- L-Arogenate <=> L-Phenylalanine. L-Arogenate <=> L-Phenylalanine + H2O + CO2 (R00691, EC 4.2.1.51). Catalysed by chorismate mutase / prephenate dehydratase: pheA.
- L-Lysine <=> Cadaverine. L-Lysine <=> Cadaverine + CO2 (R00462, EC 4.1.1.18). Catalysed by lysine decarboxylase: ldcC (ECO103_0184), cadA (ECO103_4883).
- L-Glutamate + L-Cysteine => gamma-L-Glutamyl-L-cysteine. ATP + L-Glutamate + L-Cysteine <=> ADP + Orthophosphate + gamma-L-Glutamyl-L-cysteine (R00894, EC 6.3.2.2). Catalysed by glutamate---cysteine ligase: gshA (ECO103_3228).
- trans,trans-Farnesyl diphosphate <=> di-trans,poly-cis-Undecaprenyl diphosphate. trans,trans-Farnesyl diphosphate + 8 Isopentenyl diphosphate <=> di-trans,poly-cis-Undecaprenyl diphosphate + 8 Diphosphate (R06447, EC 2.5.1.31). Catalysed by undecaprenyl diphosphate synthase: ispU (ECO103_0172).
- trans,trans-Farnesyl diphosphate <=> all-trans-Octaprenyl diphosphate. trans,trans-Farnesyl diphosphate + 5 Isopentenyl diphosphate <=> all-trans-Octaprenyl diphosphate + 5 Diphosphate (R09248, EC 2.5.1.90). Catalysed by octaprenyl-diphosphate synthase: ispB (ECO103_3934).
- Acyl-carrier protein + Malonyl-CoA <=> Malonyl-[acyl-carrier protein]. Malonyl-CoA + Acyl-carrier protein <=> CoA + Malonyl-[acyl-carrier protein] (R01626, EC 2.3.1.39). Catalysed by [acyl-carrier-protein] S-malonyltransferase: fabD (ECO103_1137).
- Acetyl-CoA <=> Malonyl-CoA. ATP + Acetyl-CoA + HCO3- <=> ADP + Orthophosphate + Malonyl-CoA (R00742, EC 6.4.1.2). Catalysed by acetyl-CoA carboxylase, biotin carboxylase subunit: accC (ECO103_3995); acetyl-CoA carboxylase carboxyl transferase subunit alpha: accA (ECO103_0183); acetyl-CoA carboxylase carboxyl transferase subunit beta: accD (ECO103_2780); acetyl-CoA carboxylase biotin carboxyl carrier protein: accB (ECO103_3994).
- Acetate <=> Acetyl-CoA. ATP + Acetate + CoA <=> AMP + Diphosphate + Acetyl-CoA (R00235, EC 6.2.1.1). Catalysed by acetyl-CoA synthetase: acs (ECO103_4820).
- Propanoyl-CoA + Acetyl-CoA <=> 2-Methylacetoacetyl-CoA. Propanoyl-CoA + Acetyl-CoA <=> CoA + 2-Methylacetoacetyl-CoA (R00927, EC 2.3.1.16). Catalysed by acetyl-CoA acyltransferase: yfcY, fadA.
- cis-beta-D-Glucosyl-2-hydroxycinnamate <=> cis-2-Hydroxycinnamate. cis-beta-D-Glucosyl-2-hydroxycinnamate + H2O <=> cis-2-Hydroxycinnamate + D-Glucose (R04998, EC 3.2.1.21). Catalysed by beta-glucosidase: bglX (ECO103_2608).
- Acetaldehyde <=> Acetate. Acetaldehyde + NADP+ + H2O <=> Acetate + NADPH + H+ (R00711, EC 1.2.1.-). Catalysed by aldehyde dehydrogenase: aldB (ECO103_4646).
- Malonyl-CoA <=> Dodecanoyl-[acyl-carrier protein]. Malonyl-CoA + Acetyl-CoA <=> Dodecanoyl-[acyl-carrier protein] (R11671). Catalysed by 3-oxoacyl-[acyl-carrier protein] reductase: fabG (ECO103_1138), ECO103_5003; enoyl-[acyl-carrier protein] reductase I: fabI (ECO103_1452); [acyl-carrier-protein] S-malonyltransferase: fabD.
- L-Aspartate <=> Oxaloacetate. L-Aspartate + 2-Oxoglutarate <=> Oxaloacetate + L-Glutamate (R00355, EC 2.6.1.1). Catalysed by aspartate aminotransferase: aspC.
- Oxaloacetate <=> Phosphoenolpyruvate. ATP + Oxaloacetate <=> ADP + Phosphoenolpyruvate + CO2 (R00341, EC 4.1.1.49). Catalysed by phosphoenolpyruvate carboxykinase (ATP): pck (ECO103_4121).
- Phosphoenolpyruvate + Glycerone <=> Pyruvate + Glycerone phosphate (R01012, EC 2.7.1.121). Catalysed by phosphoenolpyruvate---glycerone phosphotransferase subunit DhaK: dhaK (ECO103_1302).
- Pyruvate <=> Phosphoenolpyruvate. ATP + Pyruvate + H2O <=> AMP + Phosphoenolpyruvate + Orthophosphate (R00199, EC 2.7.9.2). Catalysed by pyruvate, water dikinase: pps (ECO103_1846).
- Pyruvate <=> Phosphoenolpyruvate. ATP + Pyruvate <=> ADP + Phosphoenolpyruvate (R00200, EC 2.7.1.40). Catalysed by pyruvate kinase: pykF (ECO103_1819), pykA (ECO103_2044).
- Pyruvate <=> Acetyl-CoA. Pyruvate + CoA + NAD+ <=> Acetyl-CoA + CO2 + NADH + H+ (R00209, EC 1.2.1.104). Catalysed by pyruvate dehydrogenase E1 component: aceE (ECO103_0114); dihydrolipoyl dehydrogenase: lpd; pyruvate dehydrogenase E2 component (dihydrolipoyllysine-residue acetyltransferase): aceF (ECO103_0115).
- Pyruvate <=> Acetyl-CoA. 2 Reduced ferredoxin + Acetyl-CoA + CO2 + 2 H+ <=> 2 Oxidized ferredoxin + Pyruvate + CoA (R01196, EC 1.2.7.1). Catalysed by pyruvate-ferredoxin/flavodoxin oxidoreductase: ydbK (ECO103_1513).
- 4-Coumarate <=> 4-Hydroxystyrene. 4-Coumarate <=> 4-Hydroxystyrene + CO2 (R02952, EC 4.1.1.102). Catalysed by flavin prenyltransferase: ubiX, ECO103_3281.
- Sinapyl alcohol <=> Syringyl lignin (R03919, EC 1.11.1.21). Catalysed by catalase-peroxidase: katG (ECO103_4699).
- Dopamine <=> 3,4-Dihydroxyphenylacetaldehyde. Dopamine + H2O + Oxygen <=> 3,4-Dihydroxyphenylacetaldehyde + Ammonia + Hydrogen peroxide (R04300, EC 1.4.3.21). Catalysed by primary-amine oxidase: tynA (ECO103_1523).
- L-Tyrosine <=> 3-(4-Hydroxyphenyl)pyruvate. L-Tyrosine + 2-Oxoglutarate <=> 3-(4-Hydroxyphenyl)pyruvate + L-Glutamate (R00734, EC 2.6.1.1, 2.6.1.57, 2.6.1.9). Catalysed by aspartate aminotransferase: aspC; histidinol-phosphate aminotransferase: hisC; aromatic-amino-acid transaminase: tyrB.
- Coniferyl alcohol <=> Guaiacyl lignin (R02596, EC 1.11.1.21). Catalysed by catalase-peroxidase: katG.
- 4-Coumaryl alcohol <=> p-Hydroxyphenyl lignin (R04007, EC 1.11.1.21). Catalysed by catalase-peroxidase: katG.
- Dimethylallyl diphosphate <=> tRNA containing 6-isopentenyladenosine. Dimethylallyl diphosphate + tRNA adenine <=> Diphosphate + tRNA containing 6-isopentenyladenosine (R01122, EC 2.5.1.75). Catalysed by tRNA dimethylallyltransferase: miaA (ECO103_4964).
- Dimethylallyl diphosphate <=> 1-Hydroxy-2-methyl-2-butenyl 4-diphosphate. Dimethylallyl diphosphate + 2 Oxidized ferredoxin + H2O <=> 1-Hydroxy-2-methyl-2-butenyl 4-diphosphate + 2 Reduced ferredoxin + 2 H+ (R08210, EC 1.17.7.4). Catalysed by 4-hydroxy-3-methylbut-2-en-1-yl diphosphate reductase: ispH.
- Menaquinone <=> Menaquinol. Menaquinone + H+ + NADH <=> Menaquinol + NAD+ (R02964, EC 1.6.5.2). Catalysed by NAD(P)H dehydrogenase (quinone): wrbA (ECO103_1050); NAD(P)H dehydrogenase (quinone): ytfG (ECO103_5010).
- Isochorismate <=> (2S,3S)-2,3-Dihydro-2,3-dihydroxybenzoate. Isochorismate + H2O <=> (2S,3S)-2,3-Dihydro-2,3-dihydroxybenzoate + Pyruvate (R03037, EC 3.3.2.1). Catalysed by bifunctional isochorismate lyase / aryl carrier protein: entB (ECO103_0603).
- (2S,3S)-2,3-Dihydro-2,3-dihydroxybenzoate <=> 2,3-Dihydroxybenzoate. (2S,3S)-2,3-Dihydro-2,3-dihydroxybenzoate + NAD+ <=> 2,3-Dihydroxybenzoate + NADH + H+ (R01505, EC 1.3.1.28). Catalysed by 2,3-dihydro-2,3-dihydroxybenzoate dehydrogenase: entA (ECO103_0604).
- 2,3-Dihydroxybenzoate <=> Enterochelin. 6 ATP + 3 2,3-Dihydroxybenzoate + 3 L-Serine <=> Enterochelin + 6 AMP + 6 Diphosphate (R07644, EC 6.3.2.14). Catalysed by bifunctional isochorismate lyase / aryl carrier protein: entB; enterobactin synthetase component D / holo-[acyl-carrier protein] synthase: entD (ECO103_0590); 2,3-dihydroxybenzoate---[aryl-carrier protein] ligase: entE (ECO103_0602); L-serine---[L-seryl-carrier protein] ligase: entF (ECO103_0594).
- Phylloquinol <=> Phylloquinone. Phylloquinone + NADH + H+ <=> Phylloquinol + NAD+ (R03816, EC 1.6.5.2). Catalysed by NAD(P)H dehydrogenase (quinone): wrbA; NAD(P)H dehydrogenase (quinone): ytfG.
- L-Valine <=> 3-Methyl-2-oxobutanoic acid. L-Valine + Pyruvate <=> 3-Methyl-2-oxobutanoic acid + L-Alanine (R01215, EC 2.6.1.66). Catalysed by valine--pyruvate aminotransferase: avtA (ECO103_4662); alanine-synthesizing transaminase: yfbQ (ECO103_2754).
- 2-Oxoglutarate <=> Succinyl-CoA. 2-Oxoglutarate + CoA + NAD+ <=> Succinyl-CoA + CO2 + NADH + H+ (R08549, EC 1.2.1.105). Catalysed by 2-oxoglutarate dehydrogenase E1 component: sucA (ECO103_0719); dihydrolipoyl dehydrogenase: lpd; 2-oxoglutarate dehydrogenase E2 component (dihydrolipoamide succinyltransferase): sucB (ECO103_0720).
- L-Glutamate <=> 2-Oxoglutarate. 2 L-Glutamate + NADP+ <=> L-Glutamine + 2-Oxoglutarate + NADPH + H+ (R00114, EC 1.4.1.13). Catalysed by glutamate synthase (NADPH) large chain: gltB (ECO103_3959); glutamate synthase (NADPH) small chain: gltD (ECO103_3960).
- L-Glutamate <=> L-Glutamyl 5-phosphate. ATP + L-Glutamate <=> ADP + L-Glutamyl 5-phosphate (R00239, EC 2.7.2.11). Catalysed by glutamate 5-kinase: proB (ECO103_0257).
- L-Glutamate <=> N-Acetyl-L-glutamate. Acetyl-CoA + L-Glutamate <=> CoA + N-Acetyl-L-glutamate (R00259, EC 2.3.1.1). Catalysed by amino-acid N-acetyltransferase: argA (ECO103_3377).
- N-Acetyl-L-glutamate <=> N-Acetyl-L-glutamate 5-phosphate. ATP + N-Acetyl-L-glutamate <=> ADP + N-Acetyl-L-glutamate 5-phosphate (R02649, EC 2.7.2.8). Catalysed by acetylglutamate kinase: argB (ECO103_4715).
- Uroporphyrinogen I <=> Coproporphyrinogen I. Uroporphyrinogen I <=> Coproporphyrinogen I + 4 CO2 (R04972, EC 4.1.1.37). Catalysed by uroporphyrinogen decarboxylase: hemE.
- Heme <=> Heme O. Heme + H2O + trans,trans-Farnesyl diphosphate <=> Heme O + Diphosphate (R07411, EC 2.5.1.141). Catalysed by heme o synthase: cyoE (ECO103_0405).
- 3-Phospho-D-glycerate <=> 3-Phospho-D-glyceroyl phosphate. ATP + 3-Phospho-D-glycerate <=> ADP + 3-Phospho-D-glyceroyl phosphate (R01512, EC 2.7.2.3). Catalysed by phosphoglycerate kinase: pgk (ECO103_3501).
- 3-Phospho-D-glycerate <=> 3-Phosphonooxypyruvate. 3-Phospho-D-glycerate + NAD+ <=> 3-Phosphonooxypyruvate + NADH + H+ (R01513, EC 1.1.1.95). Catalysed by D-3-phosphoglycerate dehydrogenase / 2-oxoglutarate reductase: serA (ECO103_3488).
- L-Serine <=> Pyruvate. L-Serine <=> Pyruvate + Ammonia (R00220, EC 4.3.1.17, 4.3.1.19). Catalysed by L-serine dehydratase: sdaA (ECO103_2003), sdaB (ECO103_3340), tdcG (ECO103_3859); threonine dehydratase: tdcB (ECO103_3864), ilvA (ECO103_4392).
- L-Serine <=> O-Phospho-L-serine. O-Phospho-L-serine + H2O <=> L-Serine + Orthophosphate (R00582, EC 3.1.3.3). Catalysed by phosphoserine phosphatase: serB (ECO103_5249).
- O-Phospho-L-serine <=> 3-Phosphonooxypyruvate. O-Phospho-L-serine + 2-Oxoglutarate <=> 3-Phosphonooxypyruvate + L-Glutamate (R04173, EC 2.6.1.52). Catalysed by phosphoserine aminotransferase: serC (ECO103_0950).
- L-Cystathionine <=> L-Homocysteine. L-Cystathionine + H2O <=> L-Homocysteine + Ammonia + Pyruvate (R01286, EC 4.4.1.13). Catalysed by cysteine-S-conjugate beta-lyase: metC (ECO103_3690); cysteine-S-conjugate beta-lyase: malY (ECO103_1762).
- L-Homocysteine <=> L-Methionine. 5-Methyltetrahydrofolate + L-Homocysteine <=> Tetrahydrofolate + L-Methionine (R00946, EC 2.1.1.13). Catalysed by 5-methyltetrahydrofolate--homocysteine methyltransferase: metH (ECO103_4764).
- 2-(2'-Methylthio)ethylmalic acid <=> 3-(2'-Methylthio)ethylmalic acid (R08620, EC 4.2.1.170). Catalysed by 3-isopropylmalate/(R)-2-methylmalate dehydratase large subunit: leuC.
- 2-Oxo-5-methylthiopentanoic acid <=> Homomethionine. 2-Oxo-5-methylthiopentanoic acid + L-Amino acid <=> Homomethionine + 2-Oxo acid (R08622, EC 2.6.1.-). Catalysed by branched-chain amino acid aminotransferase: ilvE.
- L-Homocysteine <=> L-Methionine. 5-Methyltetrahydropteroyltri-L-glutamate + L-Homocysteine <=> Tetrahydropteroyltri-L-glutamate + L-Methionine (R04405, EC 2.1.1.14). Catalysed by 5-methyltetrahydropteroyltriglutamate--homocysteine methyltransferase: metE (ECO103_4334).
- D-Glycerate <=> 2-Phospho-D-glycerate. D-Glycerate + ATP <=> 2-Phospho-D-glycerate + ADP (R08572, EC 2.7.1.165). Catalysed by glycerate 2-kinase: glxK (ECO103_0486), garK (ECO103_3869).
- 2-Phospho-D-glycerate <=> Phosphoenolpyruvate. 2-Phospho-D-glycerate <=> Phosphoenolpyruvate + H2O (R00658, EC 4.2.1.11). Catalysed by enolase 1/2/3: eno (ECO103_3322).
- 2-Phospho-D-glycerate <=> 3-Phospho-D-glycerate (R01518, EC 5.4.2.11, 5.4.2.12). Catalysed by 2,3-bisphosphoglycerate-dependent phosphoglycerate mutase: gpmA (ECO103_0743); 2,3-bisphosphoglycerate-independent phosphoglycerate mutase: gpmI (ECO103_4567); 2,3-bisphosphoglycerate-dependent phosphoglycerate mutase: ytjC (ECO103_5256).
- Ammonia <=> Carbamoyl phosphate. ATP + Ammonia + HCO3- <=> ADP + Carbamoyl phosphate + H2O (R00150, EC 2.7.2.2). Catalysed by carbamate kinase: yahI (ECO103_0300), ybcF (ECO103_0493), yqeA (ECO103_3449).
- Ammonia <=> L-Glutamine. L-Glutamine + H2O <=> L-Glutamate + Ammonia (R00256, EC 3.5.1.2, 6.3.5.5). Catalysed by glutaminase: ybaS (ECO103_0461), yneH (ECO103_1654); carbamoyl-phosphate synthase large subunit: carB; carbamoyl-phosphate synthase small subunit: carA.
- L-Proline <=> (S)-1-Pyrroline-5-carboxylate. L-Proline + NAD+ <=> (S)-1-Pyrroline-5-carboxylate + NADH + H+ (R01248, EC 1.5.1.2). Catalysed by pyrroline-5-carboxylate reductase: proC (ECO103_0361).
- L-Proline <=> (S)-1-Pyrroline-5-carboxylate. L-Proline + NADP+ <=> (S)-1-Pyrroline-5-carboxylate + NADPH + H+ (R01251, EC 1.5.1.2). Catalysed by pyrroline-5-carboxylate reductase: proC.
- L-Proline <=> (S)-1-Pyrroline-5-carboxylate. L-Proline + Quinone <=> (S)-1-Pyrroline-5-carboxylate + Hydroquinone (R01253, EC 1.5.5.2). Catalysed by RHH-type transcriptional regulator, proline utilization regulon repressor / proline dehydrogenase / delta 1-pyrroline-5-carboxylate dehydrogenase: putA (ECO103_1060).
- ATP + Glycerol <=> ADP + sn-Glycerol 3-phosphate (R00847, EC 2.7.1.30). Catalysed by glycerol kinase: glpK (ECO103_4602).
- Links Glycerol and Glycerone. Glycerol + NAD+ <=> Glycerone + NADH + H+ (R01034, EC 1.1.1.6). Catalysed by glycerol dehydrogenase: gldA (ECO103_4702).
- Phosphatidate <=> CDP-diacylglycerol. CDP-diacylglycerol + H2O <=> CMP + Phosphatidate (R01797, EC 3.6.1.26). Catalysed by CDP-diacylglycerol pyrophosphatase: cdh (ECO103_4610).
- CDP-diacylglycerol <=> Phosphatidylserine. CDP-diacylglycerol + L-Serine <=> CMP + Phosphatidylserine (R01800, EC 2.7.8.8). Catalysed by CDP-diacylglycerol---serine O-phosphatidyltransferase: pssA (ECO103_3164).
- Phosphatidylserine <=> Phosphatidylethanolamine. Phosphatidylserine <=> Phosphatidylethanolamine + CO2 (R02055, EC 4.1.1.65). Catalysed by phosphatidylserine decarboxylase: psd (ECO103_4956).
- Phosphatidate <=> CDP-diacylglycerol. CTP + Phosphatidate <=> Diphosphate + CDP-diacylglycerol (R01799, EC 2.7.7.41). Catalysed by phosphatidate cytidylyltransferase: cdsA (ECO103_0173), ynbB (ECO103_1541).
- Phosphatidate <=> 1-Acyl-sn-glycerol 3-phosphate. Phosphatidate + CoA <=> 1-Acyl-sn-glycerol 3-phosphate + Acyl-CoA (R02241, EC 2.3.1.51). Catalysed by 1-acyl-sn-glycerol-3-phosphate acyltransferase: plsC (ECO103_3699).
- 1,2-Diacyl-sn-glycerol <=> Phosphatidate. ATP + 1,2-Diacyl-sn-glycerol <=> ADP + Phosphatidate (R02240, EC 2.7.1.107). Catalysed by diacylglycerol kinase (ATP): ECO103_3791, dgkA (ECO103_4791).
- Phosphatidylcholine <=> (9Z,12Z,15Z)-Octadecatrienoic acid. Phosphatidylcholine + H2O <=> 1-Acyl-sn-glycero-3-phosphocholine + (9Z,12Z,15Z)-Octadecatrienoic acid (R07859, EC 3.1.1.4). Catalysed by phospholipase A1/A2: pldA (ECO103_4342).
- Phosphatidylcholine <=> (9Z,12Z,15Z)-Octadecatrienoic acid. Phosphatidylcholine + H2O <=> 2-Acyl-sn-glycero-3-phosphocholine + (9Z,12Z,15Z)-Octadecatrienoic acid (R07860, EC 3.1.1.32). Catalysed by phospholipase A1/A2: pldA.
- ADP <=> ATP. ATP + NDP <=> ADP + Nucleoside triphosphate (R00331, EC 2.7.4.6). Catalysed by nucleoside-diphosphate kinase: ndk (ECO103_3035).
- L-Glutamate 5-semialdehyde <=> L-Glutamyl 5-phosphate. L-Glutamate 5-semialdehyde + Orthophosphate + NADP+ <=> L-Glutamyl 5-phosphate + NADPH + H+ (R03313, EC 1.2.1.41). Catalysed by glutamate-5-semialdehyde dehydrogenase: proA (ECO103_0258).
- N-Acetyl-L-glutamate 5-semialdehyde <=> N-Acetyl-L-glutamate 5-phosphate. N-Acetyl-L-glutamate 5-semialdehyde + Orthophosphate + NADP+ <=> N-Acetyl-L-glutamate 5-phosphate + NADPH + H+ (R03443, EC 1.2.1.38). Catalysed by N-acetyl-gamma-glutamyl-phosphate reductase: argC (ECO103_4714).
- L-Ornithine <=> Putrescine. L-Ornithine <=> Putrescine + CO2 (R00670, EC 4.1.1.17). Catalysed by ornithine decarboxylase: speF (ECO103_0687), speC (ECO103_3548).
